Fatty acid metabolism - Halomicrobium sp. LC1Hm
KEGG pathway hall01212
Organism: Halomicrobium sp. LC1Hm (Prokaryotes > Archaea > Methanobacteriota > Halomicrobium)
Genes are placed on KEGG's reference pathway by orthology. The organism may not use every step.
Class: Pathway map

Reactions
* Acetoacetyl-[acp] => (3R)-3-Hydroxybutanoyl-[acyl-carrier protein]. (3R)-3-Hydroxybutanoyl-[acyl-carrier protein] + NADP+ <=> Acetoacetyl-[acp] + NADPH + H+ (R04533, EC 1.1.1.100). Catalysed by 3-oxoacyl-[acyl-carrier protein] reductase: fabG (LC1Hm_0043), fabG2 (LC1Hm_0211), fabG3 (LC1Hm_0238), fabG8 (LC1Hm_1538).
* 3-Oxohexanoyl-[acp] => (3R)-3-Hydroxyhexanoyl-[acyl-carrier protein]. (3R)-3-Hydroxyhexanoyl-[acyl-carrier protein] + NADP+ <=> 3-Oxohexanoyl-[acp] + NADPH + H+ (R04953, EC 1.1.1.100). Catalysed by 3-oxoacyl-[acyl-carrier protein] reductase: fabG, fabG2, fabG3, fabG8.
* 3-Oxooctanoyl-[acp] => (3R)-3-Hydroxyoctanoyl-[acyl-carrier protein]. (3R)-3-Hydroxyoctanoyl-[acyl-carrier protein] + NADP+ <=> 3-Oxooctanoyl-[acp] + NADPH + H+ (R04536, EC 1.1.1.100). Catalysed by 3-oxoacyl-[acyl-carrier protein] reductase: fabG, fabG2, fabG3, fabG8.
* 3-Oxodecanoyl-[acp] => (3R)-3-Hydroxydecanoyl-[acyl-carrier protein]. (3R)-3-Hydroxydecanoyl-[acyl-carrier protein] + NADP+ <=> 3-Oxodecanoyl-[acp] + NADPH (R04534, EC 1.1.1.100). Catalysed by 3-oxoacyl-[acyl-carrier protein] reductase: fabG, fabG2, fabG3, fabG8.
* 3-Oxododecanoyl-[acp] => (3R)-3-Hydroxydodecanoyl-[acyl-carrier protein]. (3R)-3-Hydroxydodecanoyl-[acyl-carrier protein] + NADP+ <=> 3-Oxododecanoyl-[acp] + NADPH + H+ (R04964, EC 1.1.1.100). Catalysed by 3-oxoacyl-[acyl-carrier protein] reductase: fabG, fabG2, fabG3, fabG8.
* 3-Oxotetradecanoyl-[acp] => (3R)-3-Hydroxytetradecanoyl-[acyl-carrier protein]. (3R)-3-Hydroxytetradecanoyl-[acyl-carrier protein] + NADP+ <=> 3-Oxotetradecanoyl-[acp] + NADPH + H+ (R04566, EC 1.1.1.100). Catalysed by 3-oxoacyl-[acyl-carrier protein] reductase: fabG, fabG2, fabG3, fabG8.
* 3-Oxohexadecanoyl-[acp] => (3R)-3-Hydroxypalmitoyl-[acyl-carrier protein]. (3R)-3-Hydroxypalmitoyl-[acyl-carrier protein] + NADP+ <=> 3-Oxohexadecanoyl-[acp] + NADPH + H+ (R04543, EC 1.1.1.100). Catalysed by 3-oxoacyl-[acyl-carrier protein] reductase: fabG, fabG2, fabG3, fabG8.
* 3-Oxopalmitoyl-CoA <=> Tetradecanoyl-CoA + Acetyl-CoA. Tetradecanoyl-CoA + Acetyl-CoA <=> CoA + 3-Oxopalmitoyl-CoA (R03991, EC 2.3.1.16). Catalysed by acetyl-CoA acyltransferase: fadA (LC1Hm_3248).
* 3-Oxotetradecanoyl-CoA <=> Lauroyl-CoA + Acetyl-CoA. Lauroyl-CoA + Acetyl-CoA <=> CoA + 3-Oxotetradecanoyl-CoA (R03858, EC 2.3.1.16). Catalysed by acetyl-CoA acyltransferase: fadA.
* 3-Oxododecanoyl-CoA <=> Decanoyl-CoA + Acetyl-CoA. Decanoyl-CoA + Acetyl-CoA <=> CoA + 3-Oxododecanoyl-CoA (R04742, EC 2.3.1.16). Catalysed by acetyl-CoA acyltransferase: fadA.
* 3-Oxodecanoyl-CoA <=> Octanoyl-CoA + Acetyl-CoA. Octanoyl-CoA + Acetyl-CoA <=> CoA + 3-Oxodecanoyl-CoA (R03778, EC 2.3.1.16). Catalysed by acetyl-CoA acyltransferase: fadA.
* 3-Oxooctanoyl-CoA <=> Hexanoyl-CoA + Acetyl-CoA. Hexanoyl-CoA + Acetyl-CoA <=> CoA + 3-Oxooctanoyl-CoA (R04747, EC 2.3.1.16). Catalysed by acetyl-CoA acyltransferase: fadA.
* 3-Oxohexanoyl-CoA <=> Butanoyl-CoA + Acetyl-CoA. Acetyl-CoA + Butanoyl-CoA <=> CoA + 3-Oxohexanoyl-CoA (R01177, EC 2.3.1.16, 2.3.1.9). Catalysed by acetyl-CoA C-acetyltransferase: atoB (LC1Hm_1534), atoB2 (LC1Hm_2155); acetyl-CoA acyltransferase: fadA.
* Acetoacetyl-CoA <=> Acetyl-CoA. 2 Acetyl-CoA <=> CoA + Acetoacetyl-CoA (R00238, EC 2.3.1.16, 2.3.1.9). Catalysed by acetyl-CoA C-acetyltransferase: atoB, atoB2; acetyl-CoA acyltransferase: fadA.
* Acetyl-CoA => Malonyl-CoA. ATP + Acetyl-CoA + HCO3- <=> ADP + Orthophosphate + Malonyl-CoA (R00742, EC 6.4.1.2). Catalysed by acetyl-CoA/propionyl-CoA/long-chain acyl-CoA carboxylase, biotin carboxylase, biotin carboxyl carrier protein: pccA (LC1Hm_1915).
* Acetyl-CoA + Malonyl-[acyl-carrier protein] => Acetoacetyl-[acp]. Acetyl-CoA + Malonyl-[acyl-carrier protein] <=> Acetoacetyl-[acp] + CoA + CO2 (R10707, EC 2.3.1.180). Catalysed by 3-oxoacyl-[acyl-carrier-protein] synthase III: fabH (LC1Hm_1815).
* Hexadecanoic acid => Palmitoyl-CoA. ATP + Hexadecanoic acid + CoA <=> AMP + Palmitoyl-CoA + Diphosphate (R01280, EC 6.2.1.3). Catalysed by long-chain-fatty-acid---CoA ligase: fadD (LC1Hm_1585).
* 3-Oxostearoyl-[acp] => (3R)-3-Hydroxyoctadecanoyl-[acyl-carrier protein]. 3-Oxostearoyl-[acp] + NADPH + H+ <=> (3R)-3-Hydroxyoctadecanoyl-[acyl-carrier protein] + NADP+ (R07763, EC 1.1.1.100). Catalysed by 3-oxoacyl-[acyl-carrier protein] reductase: fabG, fabG2, fabG3, fabG8.

Modules complete in this genome
* beta-Oxidation, acyl-CoA synthesis (M00086)
